Microbial metabolism in diverse environments - Neisseria elongata
KEGG pathway nel01120
Organism: Neisseria elongata (Prokaryotes > Bacteria > Betaproteobacteria > Neisseria)
Projected from a reference pathway through KEGG orthologs, so not all of it need apply to this organism.
Class: Pathway map

Pentose phosphate pathway (Pentose phosphate cycle) (module M00004, complete in this genome)
1. beta-D-Glucose 6-phosphate <=> D-Glucono-1,5-lactone 6-phosphate. beta-D-Glucose 6-phosphate + NADP+ <=> D-Glucono-1,5-lactone 6-phosphate + NADPH + H+ (R02736, EC 1.1.1.363, 1.1.1.49). Catalysed by glucose-6-phosphate 1-dehydrogenase: NELON_03065. Alternatively: beta-D-Glucose 6-phosphate + NAD+ <=> D-Glucono-1,5-lactone 6-phosphate + NADH + H+ (R10907, EC 1.1.1.363). Catalysed by glucose-6-phosphate 1-dehydrogenase: NELON_03065.
2. D-Glucono-1,5-lactone 6-phosphate <=> 6-Phospho-D-gluconate. D-Glucono-1,5-lactone 6-phosphate + H2O <=> 6-Phospho-D-gluconate (R02035, EC 3.1.1.31). Catalysed by 6-phosphogluconolactonase: NELON_03080.
3. 6-Phospho-D-gluconate <=> D-Ribulose 5-phosphate. 6-Phospho-D-gluconate + NADP+ <=> D-Ribulose 5-phosphate + CO2 + NADPH + H+ (R01528, EC 1.1.1.44). Catalysed by 6-phosphogluconate dehydrogenase: NELON_00885. Alternatively: 6-Phospho-D-gluconate + NAD+ <=> D-Ribulose 5-phosphate + CO2 + NADH + H+ (R10221, EC 1.1.1.343). Catalysed by 6-phosphogluconate dehydrogenase: NELON_00885.
4. D-Ribulose 5-phosphate <=> D-Xylulose 5-phosphate (R01529, EC 5.1.3.1). Catalysed by ribulose-phosphate 3-epimerase: NELON_04330.
5. From the product of step 3: D-Ribulose 5-phosphate <=> D-Ribose 5-phosphate. D-Ribose 5-phosphate <=> D-Ribulose 5-phosphate (R01056, EC 5.3.1.6). Catalysed by ribose 5-phosphate isomerase A: NELON_02260; ribose 5-phosphate isomerase B: NELON_01000.
6. D-Ribose 5-phosphate + D-Xylulose 5-phosphate <=> Sedoheptulose 7-phosphate + D-Glyceraldehyde 3-phosphate. Sedoheptulose 7-phosphate + D-Glyceraldehyde 3-phosphate <=> D-Ribose 5-phosphate + D-Xylulose 5-phosphate (R01641, EC 2.2.1.1). Catalysed by transketolase: NELON_08050.
7. Sedoheptulose 7-phosphate + D-Glyceraldehyde 3-phosphate <=> D-Erythrose 4-phosphate + D-Fructose 6-phosphate (R08575, EC 2.2.1.2). Catalysed by transaldolase: NELON_11390.
8. D-Erythrose 4-phosphate + D-Xylulose 5-phosphate <=> D-Fructose 6-phosphate + D-Glyceraldehyde 3-phosphate. D-Fructose 6-phosphate + D-Glyceraldehyde 3-phosphate <=> D-Erythrose 4-phosphate + D-Xylulose 5-phosphate (R01067, EC 2.2.1.1). Catalysed by transketolase: NELON_08050.
9. D-Fructose 6-phosphate <=> alpha-D-Glucose 6-phosphate. alpha-D-Glucose 6-phosphate <=> D-Fructose 6-phosphate (R13199, EC 5.3.1.9). Catalysed by glucose-6-phosphate isomerase: NELON_03095.
10. alpha-D-Glucose 6-phosphate <=> beta-D-Glucose 6-phosphate (R02739, EC 5.3.1.9). Catalysed by glucose-6-phosphate isomerase: NELON_03095.

Entner-Doudoroff pathway, glucose-6P => glyceraldehyde-3P + pyruvate (module M00008, complete in this genome)
1. beta-D-Glucose 6-phosphate <=> D-Glucono-1,5-lactone 6-phosphate. Reaction R02736 (NELON_03065), as in step 1 of module M00004.
2. D-Glucono-1,5-lactone 6-phosphate <=> 6-Phospho-D-gluconate. Reaction R02035 (NELON_03080), as in step 2 of module M00004.
3. 6-Phospho-D-gluconate <=> 2-Dehydro-3-deoxy-6-phospho-D-gluconate. 6-Phospho-D-gluconate <=> 2-Dehydro-3-deoxy-6-phospho-D-gluconate + H2O (R02036, EC 4.2.1.12). Catalysed by phosphogluconate dehydratase: NELON_03060.
4. 2-Dehydro-3-deoxy-6-phospho-D-gluconate <=> D-Glyceraldehyde 3-phosphate + Pyruvate (R05605, EC 4.1.2.14). Catalysed by 2-dehydro-3-deoxyphosphogluconate aldolase / (4S)-4-hydroxy-2-oxoglutarate aldolase: NELON_03055.

Phosphate acetyltransferase-acetate kinase pathway, acetyl-CoA => acetate (module M00579, complete in this genome)
1. Acetyl-CoA <=> Acetyl phosphate. Acetyl-CoA + Orthophosphate <=> CoA + Acetyl phosphate (R00230, EC 2.3.1.8). Catalysed by phosphate acetyltransferase: NELON_07015.
2. Acetyl phosphate <=> Acetate. ATP + Acetate <=> ADP + Acetyl phosphate (R00315, EC 2.7.2.1). Catalysed by acetate kinase: NELON_02645.

Reductive pentose phosphate cycle (Calvin cycle) (module M00165, partly present)
1. CO2 + D-Ribulose 1,5-bisphosphate <=> 3-Phospho-D-glycerate. Reaction R00024. No gene is listed for this step.
2. 3-Phospho-D-glycerate <=> 3-Phospho-D-glyceroyl phosphate. ATP + 3-Phospho-D-glycerate <=> ADP + 3-Phospho-D-glyceroyl phosphate (R01512, EC 2.7.2.3). Catalysed by phosphoglycerate kinase: NELON_11295.
3. 3-Phospho-D-glyceroyl phosphate <=> D-Glyceraldehyde 3-phosphate. D-Glyceraldehyde 3-phosphate + Orthophosphate + NAD+ <=> 3-Phospho-D-glyceroyl phosphate + NADH + H+ (R01061, EC 1.2.1.12). Catalysed by glyceraldehyde 3-phosphate dehydrogenase (phosphorylating): gapA (NELON_00130), NELON_00895.
4. D-Glyceraldehyde 3-phosphate <=> Glycerone phosphate (R01015, EC 5.3.1.1). Catalysed by triosephosphate isomerase (TIM): NELON_05380.
5. D-Glyceraldehyde 3-phosphate + Glycerone phosphate <=> D-Fructose 1,6-bisphosphate. D-Fructose 1,6-bisphosphate <=> Glycerone phosphate + D-Glyceraldehyde 3-phosphate (R01068, EC 4.1.2.13). Catalysed by fructose-bisphosphate aldolase, class II: NELON_01330.
6. D-Fructose 1,6-bisphosphate <=> D-Fructose 6-phosphate. D-Fructose 1,6-bisphosphate + H2O <=> D-Fructose 6-phosphate + Orthophosphate (R00762, EC 3.1.3.11). Catalysed by fructose-1,6-bisphosphatase I: NELON_07480.
7. D-Fructose 6-phosphate + D-Glyceraldehyde 3-phosphate <=> D-Erythrose 4-phosphate + D-Xylulose 5-phosphate. Reaction R01067 (NELON_08050), as in step 8 of module M00004.
8. D-Erythrose 4-phosphate + Glycerone phosphate <=> Sedoheptulose 1,7-bisphosphate. Sedoheptulose 1,7-bisphosphate <=> Glycerone phosphate + D-Erythrose 4-phosphate (R01829, EC 4.1.2.13). Catalysed by fructose-bisphosphate aldolase, class II: NELON_01330.
9. From the product of step 7: D-Erythrose 4-phosphate + D-Fructose 6-phosphate <=> Sedoheptulose 7-phosphate + D-Glyceraldehyde 3-phosphate. Reaction R08575 (NELON_11390), as in step 7 of module M00004.
10. From the product of step 8: Sedoheptulose 1,7-bisphosphate <=> Sedoheptulose 7-phosphate. Reaction R01845. No gene is listed for this step.
11. Sedoheptulose 7-phosphate + D-Glyceraldehyde 3-phosphate <=> D-Ribose 5-phosphate + D-Xylulose 5-phosphate. Reaction R01641 (NELON_08050), as in step 6 of module M00004.
12. D-Ribose 5-phosphate <=> D-Ribulose 5-phosphate. Reaction R01056 (NELON_02260, NELON_01000), as in step 5 of module M00004.
13. From the product of step 11: D-Xylulose 5-phosphate <=> D-Ribulose 5-phosphate. Reaction R01529 (NELON_04330), as in step 4 of module M00004.
14. D-Ribulose 5-phosphate <=> D-Ribulose 1,5-bisphosphate. Reaction R01523. No gene is listed for this step.

Assimilatory sulfate reduction, sulfate => H2S (module M00176, partly present)
1. Sulfate <=> Adenylyl sulfate. ATP + Sulfate <=> Diphosphate + Adenylyl sulfate (R00529, EC 2.7.7.4). Catalysed by sulfate adenylyltransferase subunit 1: NELON_09580; sulfate adenylyltransferase subunit 2: NELON_05030.
2. Adenylyl sulfate <=> 3'-Phosphoadenylyl sulfate. Reaction R00509. No gene is listed for this step.
3. 3'-Phosphoadenylyl sulfate <=> Sulfite. Thioredoxin + 3'-Phosphoadenylyl sulfate <=> Thioredoxin disulfide + Sulfite + Adenosine 3',5'-bisphosphate (R02021, EC 1.8.4.8). Catalysed by phosphoadenosine phosphosulfate reductase: NELON_03865.
4. Sulfite <=> Hydrogen sulfide. Hydrogen sulfide + 3 NADP+ + 3 H2O <=> Sulfite + 3 NADPH + 3 H+ (R00858, EC 1.8.1.2). Catalysed by sulfite reductase (NADPH) flavoprotein alpha-component: cysJ (NELON_04895); sulfite reductase (NADPH) hemoprotein beta-component: NELON_07825.

Further reactions
  Acetyl-CoA <=> Malonyl-CoA. ATP + Acetyl-CoA + HCO3- <=> ADP + Orthophosphate + Malonyl-CoA (R00742, EC 6.4.1.2). Catalysed by acetyl-CoA carboxylase, biotin carboxylase subunit: NELON_09975; acetyl-CoA carboxylase carboxyl transferase subunit alpha: NELON_10675; acetyl-CoA carboxylase carboxyl transferase subunit beta: NELON_06760; acetyl-CoA carboxylase biotin carboxyl carrier protein: NELON_09965.
  Succinate <=> Fumarate. Quinone + Succinate <=> Hydroquinone + Fumarate (R02164, EC 1.3.5.1). Catalysed by succinate dehydrogenase flavoprotein subunit: NELON_09540; succinate dehydrogenase iron-sulfur subunit: sdhB (NELON_09535); succinate dehydrogenase cytochrome b subunit: NELON_09550; succinate dehydrogenase membrane anchor subunit: NELON_09545.
  Fumarate <=> (S)-Malate. (S)-Malate <=> Fumarate + H2O (R01082, EC 4.2.1.2). Catalysed by fumarate hydratase, class I: NELON_08320; fumarate hydratase, class II: NELON_08710.
  Pyruvate <=> Phosphoenolpyruvate. ATP + Pyruvate + H2O <=> AMP + Phosphoenolpyruvate + Orthophosphate (R00199, EC 2.7.9.2). Catalysed by pyruvate, water dikinase: NELON_07615.
  Oxaloacetate <=> (S)-Malate. (S)-Malate + NAD+ <=> Oxaloacetate + NADH + H+ (R00342, EC 1.1.1.37). Catalysed by malate dehydrogenase: NELON_09555.
  2-Oxoglutarate <=> Isocitrate. Isocitrate + NADP+ <=> 2-Oxoglutarate + CO2 + NADPH + H+ (R00267, EC 1.1.1.42). Catalysed by isocitrate dehydrogenase: NELON_03605.
  Isocitrate <=> cis-Aconitate. Isocitrate <=> cis-Aconitate + H2O (R01900, EC 4.2.1.3). Catalysed by aconitate hydratase 2 / 2-methylisocitrate dehydratase: NELON_05130.
  cis-Aconitate <=> Citrate. Citrate <=> cis-Aconitate + H2O (R01325, EC 4.2.1.3). Catalysed by aconitate hydratase 2 / 2-methylisocitrate dehydratase: NELON_05130.
  Oxaloacetate + Acetyl-CoA <=> Citrate. Citrate + CoA <=> Acetyl-CoA + H2O + Oxaloacetate (R00351, EC 2.3.3.1). Catalysed by citrate synthase: gltA (NELON_09525).
  Isocitrate <=> Oxalosuccinate. Isocitrate + NADP+ <=> Oxalosuccinate + NADPH + H+ (R01899, EC 1.1.1.42). Catalysed by isocitrate dehydrogenase: NELON_03605.
  Oxalosuccinate <=> 2-Oxoglutarate. Oxalosuccinate <=> 2-Oxoglutarate + CO2 (R00268, EC 1.1.1.42). Catalysed by isocitrate dehydrogenase: NELON_03605.
  2-Oxoglutarate <=> L-Glutamate. L-Glutamate + NADP+ + H2O <=> 2-Oxoglutarate + Ammonia + NADPH + H+ (R00248, EC 1.4.1.4). Catalysed by glutamate dehydrogenase (NADP+): NELON_06815.
  5-Oxopentanoate <=> Glutarate. 5-Oxopentanoate + NAD+ + H2O <=> Glutarate + NADH + H+ (R02401, EC 1.2.1.20). Catalysed by succinate-semialdehyde dehydrogenase / glutarate-semialdehyde dehydrogenase: gabD (NELON_04485).
  L-Lysine <=> D-Lysine (R00460, EC 5.1.1.10). Catalysed by amino-acid racemase: NELON_05515.
  Glycine <=> L-Serine. 5,10-Methylenetetrahydrofolate + Glycine + H2O <=> Tetrahydrofolate + L-Serine (R00945, EC 2.1.2.1). Catalysed by glycine hydroxymethyltransferase: glyA (NELON_09740).
  Hydroxypyruvate <=> D-Glycerate. D-Glycerate + NAD+ <=> Hydroxypyruvate + NADH + H+ (R01388, EC 1.1.1.29). Catalysed by glycerate dehydrogenase: NELON_11255.
  2-Phospho-D-glycerate <=> Phosphoenolpyruvate. 2-Phospho-D-glycerate <=> Phosphoenolpyruvate + H2O (R00658, EC 4.2.1.11). Catalysed by enolase 1/2/3: eno (NELON_10455).
  Formate + Tetrahydrofolate <=> 10-Formyltetrahydrofolate. Tetrahydrofolate + Formate + ATP <=> ADP + Orthophosphate + 10-Formyltetrahydrofolate (R00943, EC 6.3.4.3). Catalysed by formate--tetrahydrofolate ligase: NELON_01295.
  10-Formyltetrahydrofolate <=> 5,10-Methenyltetrahydrofolate. 5,10-Methenyltetrahydrofolate + H2O <=> 10-Formyltetrahydrofolate + H+ (R01655, EC 3.5.4.9). Catalysed by methylenetetrahydrofolate dehydrogenase (NADP+) / methenyltetrahydrofolate cyclohydrolase: NELON_10920.
  5,10-Methenyltetrahydrofolate <=> 5,10-Methylenetetrahydrofolate. 5,10-Methylenetetrahydrofolate + NADP+ <=> 5,10-Methenyltetrahydrofolate + NADPH (R01220, EC 1.5.1.5). Catalysed by methylenetetrahydrofolate dehydrogenase (NADP+) / methenyltetrahydrofolate cyclohydrolase: NELON_10920.
  5,10-Methylenetetrahydrofolate <=> 5-Methyltetrahydrofolate. 5-Methyltetrahydrofolate + NAD+ <=> 5,10-Methylenetetrahydrofolate + NADH + H+ (R07168, EC 1.5.1.54). Catalysed by methylenetetrahydrofolate reductase (NADH): NELON_05075.
  (2R)-3-Sulfolactate <=> 3-Sulfopyruvate. (2R)-3-Sulfolactate + NAD+ <=> 3-Sulfopyruvate + NADH + H+ (R07136, EC 1.1.1.37). Catalysed by malate dehydrogenase: NELON_09555.
  L-Aspartate <=> 4-Phospho-L-aspartate. ATP + L-Aspartate <=> ADP + 4-Phospho-L-aspartate (R00480, EC 2.7.2.4). Catalysed by aspartate kinase: NELON_02785.
  4-Phospho-L-aspartate <=> L-Aspartate 4-semialdehyde. L-Aspartate 4-semialdehyde + Orthophosphate + NADP+ <=> 4-Phospho-L-aspartate + NADPH + H+ (R02291, EC 1.2.1.11). Catalysed by aspartate-semialdehyde dehydrogenase: NELON_10970.
  (S)-Malate <=> Pyruvate + CO2. (S)-Malate + NADP+ <=> Pyruvate + CO2 + NADPH + H+ (R00216, EC 1.1.1.40). Catalysed by malate dehydrogenase (oxaloacetate-decarboxylating)(NADP+): NELON_07155.
  2-Oxo-2,3-dihydrofuran-5-acetate <=> 3-Oxoadipate. 2-Oxo-2,3-dihydrofuran-5-acetate + H2O <=> 3-Oxoadipate (R02991, EC 3.1.1.24). Catalysed by 3-oxoadipate enol-lactonase: NELON_10010.
  Nitrite <=> Nitric oxide. Nitric oxide + H2O + Ferricytochrome c <=> Nitrite + Ferrocytochrome c + H+ (R00783, EC 1.7.2.1). Catalysed by nitrite reductase (NO-forming): NELON_02970.
  Nitrite <=> Nitric oxide. Nitric oxide + H2O + Oxidized azurin <=> Nitrite + Reduced azurin + H+ (R00785, EC 1.7.2.1). Catalysed by nitrite reductase (NO-forming): NELON_02970.
  (Z)-But-2-ene-1,2,3-tricarboxylate <=> (2S,3R)-3-Hydroxybutane-1,2,3-tricarboxylate. (2S,3R)-3-Hydroxybutane-1,2,3-tricarboxylate <=> (Z)-But-2-ene-1,2,3-tricarboxylate + H2O (R04425, EC 4.2.1.99). Catalysed by aconitate hydratase 2 / 2-methylisocitrate dehydratase: NELON_05130.
  Nitric oxide <=> Nitrous oxide. 2 Nitric oxide + 2 Ferrocytochrome c + 2 H+ <=> Nitrous oxide + 2 Ferricytochrome c + H2O (R00294, EC 1.7.2.5). Catalysed by nitric oxide reductase subunit B: NELON_02975.
  Acetaldehyde <=> Acetate. Acetaldehyde + NAD+ + H2O <=> Acetate + NADH + H+ (R00710, EC 1.2.1.3). Catalysed by aldehyde dehydrogenase (NAD+): NELON_09695.
  Glycolaldehyde <=> Glycolate. Glycolaldehyde + NAD+ + H2O <=> Glycolate + NADH + H+ (R01333, EC 1.2.1.21). Catalysed by lactaldehyde dehydrogenase / glycolaldehyde dehydrogenase: NELON_11620.
  Glycolate <=> Glyoxylate. Glycolate + Oxygen <=> Glyoxylate + Hydrogen peroxide (R00475, EC 1.1.3.15). Catalysed by glycolate dehydrogenase FAD-linked subunit: NELON_08205; glycolate dehydrogenase iron-sulfur subunit: glcF (NELON_07215).
  Glycolate <=> Glyoxylate. Glycolate + Acceptor <=> Glyoxylate + Reduced acceptor (R00476, EC 1.1.99.14). Catalysed by glycolate dehydrogenase FAD-linked subunit: NELON_08205; glycolate dehydrogenase iron-sulfur subunit: glcF.
  Glycolate <=> Glyoxylate. Glycolate + NAD+ <=> Glyoxylate + NADH + H+ (R00717, EC 1.1.1.29). Catalysed by glycerate dehydrogenase: NELON_11255.
  Succinate <=> Succinyl-CoA. Succinyl-CoA + Acetate <=> Acetyl-CoA + Succinate (R10343, EC 2.8.3.18). Catalysed by succinyl-CoA:acetate CoA-transferase: NELON_04155.
  (S)-Malate <=> Glyoxylate. (S)-Malate + CoA <=> Acetyl-CoA + H2O + Glyoxylate (R00472, EC 2.3.3.9). Catalysed by malate synthase: NELON_08230.
  Pyruvate <=> Phosphoenolpyruvate. ATP + Pyruvate <=> ADP + Phosphoenolpyruvate (R00200, EC 2.7.1.40). Catalysed by pyruvate kinase: NELON_05250.
  Pyruvate <=> Acetyl-CoA. Pyruvate + CoA + NAD+ <=> Acetyl-CoA + CO2 + NADH + H+ (R00209, EC 1.2.1.104). Catalysed by pyruvate dehydrogenase E1 component: aceE (NELON_06455); dihydrolipoyl dehydrogenase: NELON_03260, NELON_06435, NELON_09510; pyruvate dehydrogenase E2 component (dihydrolipoyllysine-residue acetyltransferase): NELON_06445.
  Succinate semialdehyde <=> Succinate. Succinate semialdehyde + NAD+ + H2O <=> Succinate + NADH + H+ (R00713, EC 1.2.1.16, 1.2.1.24). Catalysed by succinate-semialdehyde dehydrogenase / glutarate-semialdehyde dehydrogenase: gabD; succinate-semialdehyde dehydrogenase: NELON_04260.
  Succinate semialdehyde <=> Succinate. Succinate semialdehyde + NADP+ + H2O <=> Succinate + NADPH + H+ (R00714, EC 1.2.1.16, 1.2.1.79). Catalysed by succinate-semialdehyde dehydrogenase / glutarate-semialdehyde dehydrogenase: gabD; succinate-semialdehyde dehydrogenase: NELON_04260.
  2-Oxoglutarate <=> Succinyl-CoA. 2-Oxoglutarate + CoA + NAD+ <=> Succinyl-CoA + CO2 + NADH + H+ (R08549, EC 1.2.1.105). Catalysed by 2-oxoglutarate dehydrogenase E1 component: sucA (NELON_09520); dihydrolipoyl dehydrogenase: NELON_03260, NELON_06435, NELON_09510; 2-oxoglutarate dehydrogenase E2 component (dihydrolipoamide succinyltransferase): NELON_09515.
  L-Glutamate <=> L-Glutamyl-tRNA(Glu). tRNA(Glu) + L-Glutamate + ATP <=> L-Glutamyl-tRNA(Glu) + Diphosphate + AMP (R05578, EC 6.1.1.17). Catalysed by glutamyl-tRNA synthetase: NELON_00950.
  L-Glutamyl-tRNA(Glu) <=> (S)-4-Amino-5-oxopentanoate. L-Glutamyl-tRNA(Glu) + NADPH + H+ <=> (S)-4-Amino-5-oxopentanoate + tRNA(Glu) + NADP+ (R04109, EC 1.2.1.70). Catalysed by glutamyl-tRNA reductase: NELON_05035.
  (S)-4-Amino-5-oxopentanoate <=> 5-Aminolevulinate. 5-Aminolevulinate <=> (S)-4-Amino-5-oxopentanoate (R02272, EC 5.4.3.8). Catalysed by glutamate-1-semialdehyde 2,1-aminomutase: NELON_00970.
  5-Aminolevulinate <=> Porphobilinogen. 2 5-Aminolevulinate <=> Porphobilinogen + 2 H2O (R00036, EC 4.2.1.24). Catalysed by porphobilinogen synthase: NELON_09730.
  Porphobilinogen <=> Hydroxymethylbilane. 4 Porphobilinogen + H2O <=> Hydroxymethylbilane + 4 Ammonia (R00084, EC 2.5.1.61). Catalysed by hydroxymethylbilane synthase: NELON_08745.
  Hydroxymethylbilane <=> Uroporphyrinogen III. Hydroxymethylbilane <=> Uroporphyrinogen III + H2O (R03165, EC 4.2.1.75). Catalysed by uroporphyrinogen-III synthase: NELON_08740.
  Uroporphyrinogen III <=> Precorrin 2. 2 S-Adenosyl-L-methionine + Uroporphyrinogen III <=> 2 S-Adenosyl-L-homocysteine + Precorrin 2 (R03194, EC 2.1.1.107). Catalysed by uroporphyrin-III C-methyltransferase / precorrin-2 dehydrogenase / sirohydrochlorin ferrochelatase: NELON_06625; uroporphyrin-III C-methyltransferase: NELON_08735.
  Precorrin 2 <=> Sirohydrochlorin. Precorrin 2 + NAD+ <=> Sirohydrochlorin + NADH + H+ (R03947, EC 1.3.1.76). Catalysed by uroporphyrin-III C-methyltransferase / precorrin-2 dehydrogenase / sirohydrochlorin ferrochelatase: NELON_06625.
  Isocitrate <=> Glyoxylate. Isocitrate <=> Succinate + Glyoxylate (R00479, EC 4.1.3.1). Catalysed by isocitrate/methylisocitrate lyase: NELON_06515.
  D-Ribose 5-phosphate <=> 5-Phospho-alpha-D-ribose 1-diphosphate. ATP + D-Ribose 5-phosphate <=> AMP + 5-Phospho-alpha-D-ribose 1-diphosphate (R01049, EC 2.7.6.1). Catalysed by ribose-phosphate pyrophosphokinase: NELON_07845.
  L-Serine <=> O-Acetyl-L-serine. L-Serine + Acetyl-CoA <=> O-Acetyl-L-serine + CoA (R00586, EC 2.3.1.30). Catalysed by serine O-acetyltransferase: NELON_11135.
  Hydrogen sulfide + O-Acetyl-L-serine <=> Acetate + L-Cysteine. O-Acetyl-L-serine + Hydrogen sulfide <=> L-Cysteine + Acetate (R00897, EC 2.5.1.47). Catalysed by cysteine synthase: NELON_09465.
  L-Serine <=> 5,10-Methylenetetrahydromethanopterin. L-Serine + 5,6,7,8-Tetrahydromethanopterin <=> 5,10-Methylenetetrahydromethanopterin + Glycine + H2O (R09099, EC 2.1.2.1). Catalysed by glycine hydroxymethyltransferase: glyA.
  2-Phospho-D-glycerate <=> 3-Phospho-D-glycerate (R01518, EC 5.4.2.11). Catalysed by 2,3-bisphosphoglycerate-dependent phosphoglycerate mutase: gpmA (NELON_11575).
  alpha-D-Glucose 6-phosphate <=> beta-D-Fructose 6-phosphate (R02740, EC 5.3.1.9). Catalysed by glucose-6-phosphate isomerase: NELON_03095.
  4-Hydroxybenzoate <=> Phenol. 4-Hydroxybenzoate <=> Phenol + CO2 (R01238, EC 4.1.1.61). Catalysed by flavin prenyltransferase: NELON_00495.
  S-(Hydroxymethyl)glutathione <=> S-Formylglutathione. S-(Hydroxymethyl)glutathione + NAD+ <=> S-Formylglutathione + NADH + H+ (R06983, EC 1.1.1.284). Catalysed by S-(hydroxymethyl)glutathione dehydrogenase / alcohol dehydrogenase: NELON_08170.
  S-Formylglutathione <=> Formate. S-Formylglutathione + H2O <=> Formate + Glutathione (R00527, EC 3.1.2.12). Catalysed by S-formylglutathione hydrolase: NELON_08165.
  L-Aspartate 4-semialdehyde <=> (2S,4S)-4-Hydroxy-2,3,4,5-tetrahydrodipicolinate. L-Aspartate 4-semialdehyde + Pyruvate <=> (2S,4S)-4-Hydroxy-2,3,4,5-tetrahydrodipicolinate + H2O (R10147, EC 4.3.3.7). Catalysed by 4-hydroxy-tetrahydrodipicolinate synthase: NELON_09915.
  Ammonia <=> L-Glutamine. ATP + L-Glutamate + Ammonia <=> ADP + Orthophosphate + L-Glutamine (R00253, EC 6.3.1.2). Catalysed by glutamine synthetase: NELON_10145.
  Acrylic acid <=> Acrylamide. Acrylic acid + Ammonia <=> Acrylamide + H2O (R05551, EC 3.5.1.4). Catalysed by amidase: NELON_09105.
  O-Succinyl-L-homoserine + Hydrogen sulfide <=> L-Homocysteine + Succinate (R01288, EC 2.5.1.-). Catalysed by O-succinylhomoserine sulfhydrylase: NELON_08360.
  Thiosulfate <=> Sulfite. Thiosulfate + Cyanide ion <=> Sulfite + Thiocyanate (R01931, EC 2.8.1.1). Catalysed by thiosulfate sulfurtransferase: NELON_10840.
  D-Glucose 1-phosphate <=> UDP-glucose. UTP + D-Glucose 1-phosphate <=> Diphosphate + UDP-glucose (R00289, EC 2.7.7.9). Catalysed by UTP--glucose-1-phosphate uridylyltransferase: NELON_09335.
  O-Phospho-L-serine <=> L-Serine. O-Phospho-L-serine + H2O <=> L-Serine + Orthophosphate (R00582, EC 3.1.3.3). Catalysed by phosphoserine phosphatase: NELON_04115.
  (R)-Lactate <=> Pyruvate. (R)-Lactate + NAD+ <=> Pyruvate + NADH + H+ (R00704, EC 1.1.1.28). Catalysed by D-lactate dehydrogenase (quinone): NELON_04525.
  Ethanol <=> Acetaldehyde. Ethanol + NAD+ <=> Acetaldehyde + NADH + H+ (R00754, EC 1.1.1.1). Catalysed by S-(hydroxymethyl)glutathione dehydrogenase / alcohol dehydrogenase: NELON_08170; alcohol dehydrogenase, propanol-preferring: adhP (NELON_09690).
  D-Fructose 1-phosphate <=> Glycerone phosphate. D-Fructose 1-phosphate <=> Glycerone phosphate + D-Glyceraldehyde (R02568, EC 4.1.2.13). Catalysed by fructose-bisphosphate aldolase, class II: NELON_01330.
  alpha-D-Glucose <=> beta-D-Glucose (R01602, EC 5.1.3.3). Catalysed by aldose 1-epimerase: NELON_02020.
  beta-D-Glucose <=> beta-D-Glucose 6-phosphate. ATP + beta-D-Glucose <=> ADP + beta-D-Glucose 6-phosphate (R01600, EC 2.7.1.2). Catalysed by glucokinase: NELON_03085.
  alpha-D-Glucose <=> alpha-D-Glucose 6-phosphate. ATP + alpha-D-Glucose <=> ADP + alpha-D-Glucose 6-phosphate (R01786, EC 2.7.1.2). Catalysed by glucokinase: NELON_03085.
  D-Glucose 1-phosphate <=> alpha-D-Glucose 6-phosphate (R00959, EC 5.4.2.2). Catalysed by phosphomannomutase / phosphoglucomutase: NELON_05080.
  Pyridoxamine <=> Pyridoxal. Pyridoxamine + H2O + Oxygen <=> Pyridoxal + Ammonia + Hydrogen peroxide (R01710, EC 1.4.3.5). Catalysed by pyridoxamine 5'-phosphate oxidase: NELON_03725.
  Pyridoxine <=> Pyridoxal. Pyridoxine + Oxygen <=> Pyridoxal + Hydrogen peroxide (R01711, EC 1.4.3.5). Catalysed by pyridoxamine 5'-phosphate oxidase: NELON_03725.
  L-Homoserine <=> O-Phospho-L-homoserine. ATP + L-Homoserine <=> ADP + O-Phospho-L-homoserine (R01771, EC 2.7.1.39). Catalysed by homoserine kinase type II: NELON_01935.
  O-Phospho-L-homoserine <=> L-Threonine. O-Phospho-L-homoserine + H2O <=> L-Threonine + Orthophosphate (R01466, EC 4.2.3.1). Catalysed by threonine synthase: NELON_08190.
  L-Homoserine <=> L-Aspartate 4-semialdehyde. L-Homoserine + NAD+ <=> L-Aspartate 4-semialdehyde + NADH + H+ (R01773, EC 1.1.1.3). Catalysed by homoserine dehydrogenase: NELON_04730.
  L-Homoserine <=> L-Aspartate 4-semialdehyde. L-Homoserine + NADP+ <=> L-Aspartate 4-semialdehyde + NADPH + H+ (R01775, EC 1.1.1.3). Catalysed by homoserine dehydrogenase: NELON_04730.
  L-Homoserine <=> O-Succinyl-L-homoserine. Succinyl-CoA + L-Homoserine <=> CoA + O-Succinyl-L-homoserine (R01777, EC 2.3.1.46). Catalysed by homoserine O-acetyltransferase/O-succinyltransferase: metX (NELON_03830).
  (S)-Lactaldehyde <=> (S)-Lactate. (S)-Lactaldehyde + NAD+ + H2O <=> (S)-Lactate + NADH + H+ (R01446, EC 1.2.1.22). Catalysed by lactaldehyde dehydrogenase / glycolaldehyde dehydrogenase: NELON_11620.
  4-Hydroxyphenylacetate <=> 3,4-Dihydroxyphenylacetate. 4-Hydroxyphenylacetate + Oxygen + NADH + H+ <=> 3,4-Dihydroxyphenylacetate + NAD+ + H2O (R02698, EC 1.14.14.9). Catalysed by flavin reductase (NADH): NELON_00345.
  N-Succinyl-LL-2,6-diaminoheptanedioate <=> LL-2,6-Diaminoheptanedioate. N-Succinyl-LL-2,6-diaminoheptanedioate + H2O <=> Succinate + LL-2,6-Diaminoheptanedioate (R02734, EC 3.5.1.18). Catalysed by succinyl-diaminopimelate desuccinylase: NELON_10105.
  LL-2,6-Diaminoheptanedioate <=> meso-2,6-Diaminoheptanedioate (R02735, EC 5.1.1.7). Catalysed by diaminopimelate epimerase: NELON_09455.
  meso-2,6-Diaminoheptanedioate <=> L-Lysine. meso-2,6-Diaminoheptanedioate <=> L-Lysine + CO2 (R00451, EC 4.1.1.20). Catalysed by diaminopimelate decarboxylase: NELON_00605.
  2-Carboxy-2,5-dihydro-5-oxofuran-2-acetate <=> 2-Oxo-2,3-dihydrofuran-5-acetate. 2-Carboxy-2,5-dihydro-5-oxofuran-2-acetate <=> 2-Oxo-2,3-dihydrofuran-5-acetate + CO2 (R03470, EC 4.1.1.44). Catalysed by 4-carboxymuconolactone decarboxylase: NELON_10245.
  D-Allose 6-phosphate <=> D-Allulose 6-phosphate (R09030, EC 5.3.1.6). Catalysed by ribose 5-phosphate isomerase B: NELON_01000.
  O-Phospho-L-serine <=> 3-Phosphonooxypyruvate. O-Phospho-L-serine + 2-Oxoglutarate <=> 3-Phosphonooxypyruvate + L-Glutamate (R04173, EC 2.6.1.52). Catalysed by phosphoserine aminotransferase: NELON_02710.
  2,3,4,5-Tetrahydrodipicolinate <=> (2S,4S)-4-Hydroxy-2,3,4,5-tetrahydrodipicolinate. 2,3,4,5-Tetrahydrodipicolinate + NAD+ + H2O <=> (2S,4S)-4-Hydroxy-2,3,4,5-tetrahydrodipicolinate + NADH + H+ (R04198, EC 1.17.1.8). Catalysed by 4-hydroxy-tetrahydrodipicolinate reductase: NELON_09985.
  2,3,4,5-Tetrahydrodipicolinate <=> (2S,4S)-4-Hydroxy-2,3,4,5-tetrahydrodipicolinate. 2,3,4,5-Tetrahydrodipicolinate + NADP+ + H2O <=> (2S,4S)-4-Hydroxy-2,3,4,5-tetrahydrodipicolinate + NADPH + H+ (R04199, EC 1.17.1.8). Catalysed by 4-hydroxy-tetrahydrodipicolinate reductase: NELON_09985.
  2,3,4,5-Tetrahydrodipicolinate <=> N-Succinyl-2-L-amino-6-oxoheptanedioate. Succinyl-CoA + 2,3,4,5-Tetrahydrodipicolinate + H2O <=> CoA + N-Succinyl-2-L-amino-6-oxoheptanedioate (R04365, EC 2.3.1.117). Catalysed by 2,3,4,5-tetrahydropyridine-2,6-dicarboxylate N-succinyltransferase: NELON_02650.
  N-Succinyl-LL-2,6-diaminoheptanedioate <=> N-Succinyl-2-L-amino-6-oxoheptanedioate. N-Succinyl-LL-2,6-diaminoheptanedioate + 2-Oxoglutarate <=> N-Succinyl-2-L-amino-6-oxoheptanedioate + L-Glutamate (R04475, EC 2.6.1.17). Catalysed by acetylornithine/N-succinyldiaminopimelate aminotransferase: argD (NELON_09145); N-succinyldiaminopimelate aminotransferase: NELON_02730.
  Chloroacetaldehyde <=> Chloroacetic acid. Chloroacetaldehyde + NAD+ + H2O <=> Chloroacetic acid + NADH + H+ (R05286, EC 1.2.1.3). Catalysed by aldehyde dehydrogenase (NAD+): NELON_09695.
  trans-3-Chloro-2-propene-1-ol <=> trans-3-Chloroallyl aldehyde. trans-3-Chloro-2-propene-1-ol + NAD+ <=> trans-3-Chloroallyl aldehyde + NADH + H+ (R05233, EC 1.1.1.1). Catalysed by S-(hydroxymethyl)glutathione dehydrogenase / alcohol dehydrogenase: NELON_08170; alcohol dehydrogenase, propanol-preferring: adhP.
  trans-3-Chloroallyl aldehyde <=> trans-3-Chloroacrylic acid. trans-3-Chloroallyl aldehyde + H2O <=> trans-3-Chloroacrylic acid + 2 H+ (R05237, EC 1.2.1.3). Catalysed by aldehyde dehydrogenase (NAD+): NELON_09695.
  cis-3-Chloro-2-propene-1-ol <=> cis-3-Chloroallyl aldehyde. cis-3-Chloro-2-propene-1-ol + NAD+ <=> cis-3-Chloroallyl aldehyde + NADH + H+ (R05234, EC 1.1.1.1). Catalysed by S-(hydroxymethyl)glutathione dehydrogenase / alcohol dehydrogenase: NELON_08170; alcohol dehydrogenase, propanol-preferring: adhP.
  cis-3-Chloroallyl aldehyde <=> cis-3-Chloroacrylic acid. cis-3-Chloroallyl aldehyde + H2O <=> cis-3-Chloroacrylic acid + 2 H+ (R05238, EC 1.2.1.3). Catalysed by aldehyde dehydrogenase (NAD+): NELON_09695.
  1-Hydroxymethylnaphthalene <=> 1-Naphthaldehyde. 1-Hydroxymethylnaphthalene + NAD+ <=> 1-Naphthaldehyde + NADH + H+ (R06917, EC 1.1.1.1). Catalysed by S-(hydroxymethyl)glutathione dehydrogenase / alcohol dehydrogenase: NELON_08170; alcohol dehydrogenase, propanol-preferring: adhP.
  (2-Naphthyl)methanol <=> 2-Naphthaldehyde. (2-Naphthyl)methanol + NAD+ <=> 2-Naphthaldehyde + NADH + H+ (R06927, EC 1.1.1.1). Catalysed by S-(hydroxymethyl)glutathione dehydrogenase / alcohol dehydrogenase: NELON_08170; alcohol dehydrogenase, propanol-preferring: adhP.
  2-Phenylacetamide <=> Phenylacetic acid. 2-Phenylacetamide + H2O <=> Phenylacetic acid + Ammonia (R02540, EC 3.5.1.4). Catalysed by amidase: NELON_09105.
  Benzamide <=> Benzoate. Benzamide + H2O <=> Benzoate + Ammonia (R05590, EC 3.5.1.4). Catalysed by amidase: NELON_09105.

Other genes on the map
  NELON_05970: 2Fe-2S ferredoxin [K04755]

Modules complete in this genome
  Pentose phosphate pathway (Pentose phosphate cycle) (M00004)
  Pentose phosphate pathway, oxidative phase, glucose-6P => ribulose-5P (M00006)
  Pentose phosphate pathway, non-oxidative phase, fructose-6P => ribose-5P (M00007)
  Entner-Doudoroff pathway, glucose-6P => glyceraldehyde-3P + pyruvate (M00008)
  Phosphate acetyltransferase-acetate kinase pathway, acetyl-CoA => acetate (M00579)

Related pathways
  Glycolysis / Gluconeogenesis; Citrate cycle (TCA cycle); Pentose phosphate pathway; Fructose and mannose metabolism; Purine metabolism; Glycine, serine and threonine metabolism; Lysine biosynthesis; Lysine degradation; Tyrosine metabolism; Phenylalanine metabolism; Benzoate degradation; Inositol phosphate metabolism; Pyruvate metabolism; Chloroalkane and chloroalkene degradation; Naphthalene degradation; Aminobenzoate degradation; Glyoxylate and dicarboxylate metabolism; Styrene degradation; Methane metabolism; Carbon fixation by Calvin cycle; Other carbon fixation pathways; Vitamin B6 metabolism; Nicotinate and nicotinamide metabolism; Nitrogen metabolism; Sulfur metabolism
